AL3-h (cdanielmachado/yeast_36_strains): Transport, Nuclear
Organism: Saccharomyces cerevisiae S288C
28 reactions.
The model file names no subsystems; reactions are grouped by the subsystem or pathway that their identifiers have in BiGG, VMH, KEGG or MetaCyc, so a group may be only a fragment of its pathway.

1. Acetyl CoA transport  nuclear (ACCOAtn)
   Acetyl-CoA [cytosol] <-> Acetyl-CoA [nucleus]

2. 2 oxoglutarate nuclear transport via proton symport (AKGt2n)
   2-Oxoglutarate [cytosol] + H+ [cytosol] <-> 2-Oxoglutarate [nucleus] + H+ [nucleus]

3. AMP transport via diffusion  cytosol to nucleus (AMPtn)
   AMP [nucleus] <-> AMP [cytosol]

4. N carbomoyl L aspartate transport  diffusion (CBASPtn)
   N-Carbamoyl-L-aspartate [nucleus] <-> N-Carbamoyl-L-aspartate [cytosol]

5. Carbamoyl phosphate nuclear transport via diffusion (CBPtn)
   Carbamoyl phosphate [cytosol] <-> Carbamoyl phosphate [nucleus]

6. CDP nuclear transport (CDPtn)
   CDP [cytosol] <-> CDP [nucleus]

7. CO2 nuclear transport via diffusion (CO2tn)
   CO2 [nucleus] <-> CO2 [cytosol]

8. Coenzyme A transport  nuclear (COAtn)
   CoA [cytosol] <-> CoA [nucleus]

9. DADP nuclear transport (DADPtn)
   DADP [cytosol] <-> DADP [nucleus]

10. DCDP nuclear transport (DCDPtn)
   DCDP [cytosol] <-> DCDP [nucleus]

11. DGDP nuclear transport (DGDPtn)
   DGDP [cytosol] <-> DGDP [nucleus]

12. DUMP nuclear transport (DUMPtn)
   DUMP [cytosol] <-> DUMP [nucleus]

13. GDP nuclear transport (GDPtn)
   GDP [cytosol] <-> GDP [nucleus]

14. Glutamine nuclear transport via proton symport (GLNt2n)
   L-Glutamine [cytosol] + H+ [cytosol] <-> L-Glutamine [nucleus] + H+ [nucleus]

15. Glutamate nuclear transport via proton symport (GLUt2n)
   L-Glutamate [cytosol] + H+ [cytosol] <-> L-Glutamate [nucleus] + H+ [nucleus]

16. Hydrogen peroxide nuclear transport (H2O2tn)
   Hydrogen peroxide [cytosol] <-> Hydrogen peroxide [nucleus]

17. H2O transport  nuclear (H2Otn)
   H2O [nucleus] <-> H2O [cytosol]

18. Bicarbonate nuclear transport via diffusion (HCO3tn)
   Bicarbonate [cytosol] <-> Bicarbonate [nucleus]

19. 1D myo Inositol 1 4 5 trisphosphate nuclear transport via diffusion (MI145Ptn)
   1D myo Inositol 1 4 5 trisphosphate [cytosol] <-> 1D myo Inositol 1 4 5 trisphosphate [nucleus]

20. Inositol hexakisphosphate nuclear transport  diffusion (MINOHPtn)
   Myo-Inositol hexakisphosphate [cytosol] <-> Myo-Inositol hexakisphosphate [nucleus]

21. NAD transport  nuclear through pores (NADtn)
   NAD+ [nucleus] <-> NAD+ [cytosol]

22. Ammonia nuclear transport (NH4tn)
   Ammonium [cytosol] <-> Ammonium [nucleus]

23. Phosphate nuclear transport via proton symport (PIt2n)
   H+ [cytosol] + Phosphate [cytosol] <-> H+ [nucleus] + Phosphate [nucleus]

24. Phosphatidyl 1D myo insoitol nuclear transport  yeast specific (PTD1INOtn_SC)
   Phosphatidyl 1D myo inositol yeast specific [cytosol] <-> Phosphatidyl 1D myo inositol yeast specific [nucleus]

25. Phosphatidyl 1D myo 4 inositol nuclear transport  yeast specific (PTD4INOtn_SC)
   Phosphatidyl 1D myo 4 inositol yeast specific [cytosol] <-> Phosphatidyl 1D myo 4 inositol yeast specific [nucleus]

26. UMP nuclear transport (UMPtn)
   UMP [cytosol] <-> UMP [nucleus]

27. Aspartate nuclear transport via proton symport (ASPt2n)
   L-Aspartate [cytosol] + H+ [cytosol] <-> L-Aspartate [nucleus] + H+ [nucleus]

28. L aspartate nuclear transport via diffusion (ASPt5n)
   L-Aspartate [nucleus] <-> L-Aspartate [cytosol]